AGORA2 Sarcina nov ERR1022285: genome-scale metabolic model of Sarcina nov ERR1022285 (version 2.01)
AGORA2 reconstructs the metabolism of human-associated microbes: drafts from KBase/ModelSEED refined with the DEMETER pipeline (Heinken et al. 2023, PMID 36658342).

The model has 1199 reactions, 1092 metabolites and 761 genes. Metabolites by compartment: cytosol 948, extracellular space 144.

Subsystems (reactions, genes):
- Glycerophospholipid metabolism: 173, 24
- Exchange/demand reaction: 154, 115
- Transport, extracellular: 148, 134
- Fatty acid synthesis: 88, 8
- Cell wall biosynthesis: 53, 21
- Nucleotide interconversion: 51, 36
- Glycolysis/gluconeogenesis: 29, 33
- Vitamin B12 metabolism: 24, 14
- Pyrimidine synthesis: 23, 19
- Valine, leucine, and isoleucine metabolism: 22, 12
- Pyruvate metabolism: 21, 27
- Folate metabolism: 21, 15
- Peptide metabolism: 18, 6
- Pentose phosphate pathway: 17, 20
- Arginine and proline metabolism: 16, 21
- NAD metabolism: 16, 12
- Pyrimidine catabolism: 16, 9
- Aminosugar metabolism: 14, 17
- Ubiquinone and other terpenoid-quinone biosynthesis: 14, 1
- Methionine and cysteine metabolism: 13, 13
- Starch and sucrose metabolism: 13, 18
- Reactions with no subsystem: 13, 14
- Terpenoid backbone biosynthesis: 13, 9
- Glycine, serine, alanine, and threonine metabolism: 12, 16
- Histidine metabolism: 12, 14
- Purine synthesis: 11, 9
- Purine catabolism: 10, 16
- CoA synthesis: 10, 8
- Vitamin B2 metabolism: 10, 8
- Phenylalanine metabolism: 10, 12
- Fructose and mannose metabolism: 10, 18
- Tryptophan metabolism: 9, 8
- Fatty acid oxidation: 8, 4
- Alanine and aspartate metabolism: 8, 11
- Citric acid cycle: 8, 4
- Vitamin B6 metabolism: 7, 4
- Glutamate metabolism: 7, 14
- Urea cycle: 7, 7
- Thiamine metabolism: 7, 11
- Lysine metabolism: 6, 5
- Glyoxylate and dicarboxylate metabolism: 6, 7
- Pentose and glucuronate interconversions: 5, 4
- Plant polysaccharide degradation: 5, 7
- Heme synthesis: 5, 5
- Galactose metabolism: 5, 10
- Propanoate metabolism: 4, 6
- Beta-alanine metabolism: 4, 2
- Nucleotide salvage pathway: 4, 5
- Butanoate metabolism: 3, 3
- Glutathione metabolism: 3, 7
- Cholesterol metabolism: 3, 3
- Tyrosine metabolism: 3, 6
- Unassigned: 3, 2
- Aminobenzoate degradation: 2, 2
- Sulfur metabolism: 2, 2
- Nucleotide sugar metabolism: 2, 2
- Lipopolysaccharide biosynthesis: 2, 2
- tRNA Charging: 2, 2
- Nitrogen metabolism: 2, 1
- Others: 2, 2
- ROS detoxification: 2, 4
- Biotin metabolism: 1, 3
- Benzoate degradation: 1, 2
- Tetrahydrobiopterin metabolism: 1, 1
- Miscellaneous: 1, 2
- Biosynthesis of siderophore group nonribosomal peptides: 1, 1
- Squalene and cholesterol synthesis: 1, 2
- Oxidative phosphorylation: 1, 1
- Selenoamino acid metabolism: 1, 1